Aminobenzoate degradation - Solibacillus silvestris DSM 12223
KEGG pathway ssil00627
Organism: Solibacillus silvestris DSM 12223 (Prokaryotes > Bacteria > Bacilli > Solibacillus)
Genes are placed on KEGG's reference pathway by orthology. The organism may not use every step.
Class: Metabolism > Xenobiotics biodegradation and metabolism

[Reactions]
- 4-Hydroxy-3-methoxy-benzaldehyde => Vanillate. 4-Hydroxy-3-methoxy-benzaldehyde + NAD+ + H2O <=> Vanillate + NADH + H+ (R05699, EC 1.2.1.67). Catalysed by vanillin dehydrogenase: SOLI23_11945.
- Links Ferulate and Feruloyl-CoA. Ferulate + CoA + ATP <=> Feruloyl-CoA + Products of ATP breakdown (R05744, EC 6.2.1.34). Catalysed by trans-feruloyl-CoA synthase: SOLI23_00260.
